# Cardiolipin Biosynthesis CL(13:0/15:0/23:0/a-25:0) (SMP0226014)

Organism: Homo sapiens
Category: Metabolite Pathway / Metabolic

## Summary
Cardiolipin (CL) is an important component of the inner mitochondrial membrane where it constitutes about 20% of the total lipid composition. It is essential for the optimal function of numerous enzymes that are involved in mitochondrial energy metabolism (Wikipedia). Cardiolipin biosynthesis occurs mainly in the mitochondria, but there also exists an alternative synthesis route for CDP-diacylglycerol that takes place in the endoplasmic reticulum. This second route may supplement this pathway. All membrane-localized enzymes are coloured dark green in the image. First, dihydroxyacetone phosphate (or glycerone phosphate) from glycolysis is used by the cytosolic enzyme glycerol-3-phosphate dehydrogenase [NAD(+)] to synthesize sn-glycerol 3-phosphate. Second, the mitochondrial outer membrane enzyme glycerol-3-phosphate acyltransferase esterifies an acyl-group to the sn-1 position of sn-glycerol 3-phosphate to form 1-acyl-sn-glycerol 3-phosphate (lysophosphatidic acid or LPA). Third, the enzyme 1-acyl-sn-glycerol-3-phosphate acyltransferase converts LPA into phosphatidic acid (PA or 1,2-diacyl-sn-glycerol 3-phosphate) by esterifying an acyl-group to the sn-2 position of the glycerol backbone. PA is then transferred to the inner mitochondrial membrane to continue cardiolipin synthesis. Fourth, magnesium-dependent phosphatidate cytidylyltransferase catalyzes the conversion of PA into CDP-diacylglycerol. Fifth, CDP-diacylglycerol--glycerol-3-phosphate 3-phosphatidyltransferase synthesizes phosphatidylglycerophosphate (PGP). Sixth, phosphatidylglycerophosphatase and protein-tyrosine phosphatase dephosphorylates PGP to form phosphatidylglycerol (PG). Last, cardiolipin synthase catalyzes the synthesis of cardiolipin by transferring a phosphatidyl group from a second CDP-diacylglycerol to PG. It requires a divalent metal cation cofactor.

## References
PMID 16678169, PMID 21173190, PMID 22409430, PMID 18238778, PMID 16460752, PMID 24549054, PMID 7772607, PMID 14702039, PMID 17974005